Sulfur cycle - Mycolicibacterium grossiae
KEGG pathway mgro01320
Organism: Mycolicibacterium grossiae (Prokaryotes > Bacteria > Actinomycetota > Mycolicibacterium)
Projected from a reference pathway through KEGG orthologs, so not all of it need apply to this organism.
Only part of this genome's gene assignments is listed here.
Class: Pathway map

[Assimilatory sulfate reduction, sulfate => H2S (module M00176, complete in this genome)]
Step 1: Sulfate => Adenylyl sulfate. ATP + Sulfate <=> Diphosphate + Adenylyl sulfate (R00529, EC 2.7.7.4). Catalysed by bifunctional enzyme CysN/CysC: cysC (FZ046_08520), cysN (FZ046_25375); sulfate adenylyltransferase subunit 2: cysD (FZ046_08525), cysD (FZ046_25380).
Step 2: Adenylyl sulfate => 3'-Phosphoadenylyl sulfate. ATP + Adenylyl sulfate <=> ADP + 3'-Phosphoadenylyl sulfate (R00509, EC 2.7.1.25). Catalysed by bifunctional enzyme CysN/CysC: cysC, cysN.
Step 3: 3'-Phosphoadenylyl sulfate => Sulfite. Thioredoxin + 3'-Phosphoadenylyl sulfate <=> Thioredoxin disulfide + Sulfite + Adenosine 3',5'-bisphosphate (R02021, EC 1.8.4.8). Catalysed by phosphoadenosine phosphosulfate reductase: FZ046_23150.
Step 4: Sulfite => Hydrogen sulfide. Hydrogen sulfide + 3 NADP+ + 3 H2O <=> Sulfite + 3 NADPH + 3 H+ (R00858, EC 1.8.1.2). Catalysed by sulfite reductase (NADPH) flavoprotein alpha-component: FZ046_15980, FZ046_21945. Alternatively: Hydrogen sulfide + 6 Oxidized ferredoxin + 3 H2O <=> Sulfite + 6 Reduced ferredoxin + 6 H+ (R00859, EC 1.8.7.1). Catalysed by sulfite reductase (ferredoxin): FZ046_23145.

[Further reactions]
Hydrogen sulfide => L-Cysteine. O-Acetyl-L-serine + Hydrogen sulfide <=> L-Cysteine + Acetate (R00897, EC 2.5.1.47). Catalysed by cysteine synthase: FZ046_03560.

[Modules complete in this genome]
Assimilatory sulfate reduction, sulfate => H2S (M00176)
